Cardiolipin Biosynthesis CL(16:0/i-19:0/23:0/i-24:0) (SMP0209079)

Organism: Homo sapiens
Category: Metabolite Pathway / Metabolic

Description
Cardiolipin (CL) is an important component of the inner mitochondrial membrane where it constitutes about 20% of the total lipid composition. It is essential for the optimal function of numerous enzymes that are involved in mitochondrial energy metabolism (Wikipedia). Cardiolipin biosynthesis occurs mainly in the mitochondria, but there also exists an alternative synthesis route for CDP-diacylglycerol that takes place in the endoplasmic reticulum. This second route may supplement this pathway. All membrane-localized enzymes are coloured dark green in the image. First, dihydroxyacetone phosphate (or glycerone phosphate) from glycolysis is used by the cytosolic enzyme glycerol-3-phosphate dehydrogenase [NAD(+)] to synthesize sn-glycerol 3-phosphate. Second, the mitochondrial outer membrane enzyme glycerol-3-phosphate acyltransferase esterifies an acyl-group to the sn-1 position of sn-glycerol 3-phosphate to form 1-acyl-sn-glycerol 3-phosphate (lysophosphatidic acid or LPA). Third, the enzyme 1-acyl-sn-glycerol-3-phosphate acyltransferase converts LPA into phosphatidic acid (PA or 1,2-diacyl-sn-glycerol 3-phosphate) by esterifying an acyl-group to the sn-2 position of the glycerol backbone. PA is then transferred to the inner mitochondrial membrane to continue cardiolipin synthesis. Fourth, magnesium-dependent phosphatidate cytidylyltransferase catalyzes the conversion of PA into CDP-diacylglycerol. Fifth, CDP-diacylglycerol--glycerol-3-phosphate 3-phosphatidyltransferase synthesizes phosphatidylglycerophosphate (PGP). Sixth, phosphatidylglycerophosphatase and protein-tyrosine phosphatase dephosphorylates PGP to form phosphatidylglycerol (PG). Last, cardiolipin synthase catalyzes the synthesis of cardiolipin by transferring a phosphatidyl group from a second CDP-diacylglycerol to PG. It requires a divalent metal cation cofactor.

References
PMID 16678169, PMID 21173190, PMID 22409430, PMID 18238778, PMID 16460752, PMID 24549054, PMID 7772607, PMID 14702039, PMID 17974005